One carbon pool by folate in Zymomonas mobilis
Subsystem of Zymomonas_mobilis_subsp__mobilis_ATCC_10988_SEED_model (sandialabs/RetSynth), a genome-scale metabolic model of Zymomonas mobilis. It holds 8 reactions and 5 genes.
The model file names no subsystems; reactions are grouped by the subsystem or pathway that their identifiers have in BiGG, VMH, KEGG or MetaCyc, so a group may be only a fragment of its pathway.

1. 5-methyltetrahydrofolate:NADP+ oxidoreductase (rxn00910_c0), EC 1.7.99.5
   NADP + 5-Methyltetrahydrofolate ⇌ H+ + 5-10-Methylenetetrahydrofolate + NADPH  (cytosol_0)
   Genes: kb|g.2283.peg.868

2. 5-methyltetrahydrofolate:NAD+ oxidoreductase (rxn04954_c0), EC 1.5.1.20
   5-Methyltetrahydrofolate + NAD ⇌ H+ + NADH + 5-10-Methylenetetrahydrofolate  (cytosol_0)
   Genes: kb|g.2283.peg.868

3. 5,10-methylenetetrahydrofolate:NADP+ oxidoreductase (rxn00907_c0), EC 1.5.1.5
   NADP + 5-10-Methylenetetrahydrofolate ⇌ 5-10-Methenyltetrahydrofolate + NADPH  (cytosol_0)
   Genes: kb|g.2283.peg.38 and kb|g.2283.peg.38

4. 5,10-Methenyltetrahydrofolate 5-hydrolase(decyclizing) (rxn01211_c0), EC 3.5.4.9
   H2O + 5-10-Methenyltetrahydrofolate ⇌ 10-Formyltetrahydrofolate + H+  (cytosol_0)
   Genes: (kb|g.2283.peg.38 and kb|g.2283.peg.38) or kb|g.2283.peg.346

5. Formate:tetrahydrofolate ligase (ADP-forming) (rxn00690_c0), EC 3.5.4.9
   ATP + Tetrahydrofolate + Formate ⇌ 10-Formyltetrahydrofolate + Phosphate + ADP  (cytosol_0)
   Genes: kb|g.2283.peg.346

6. 5-Formyltetrahydrofolate cyclo-ligase (ADP-forming) (rxn01653_c0), EC 6.3.3.2
   ATP + 5-Formyltetrahydrofolate → 5-10-Methenyltetrahydrofolate + Phosphate + ADP  (cytosol_0)
   Genes: kb|g.2283.peg.1088

7. 5,6,7,8-Tetrahydrofolate:NADP+ oxidoreductase (rxn00686_c0), EC 1.5.1.3
   NADP + Tetrahydrofolate ⇌ H+ + Dihydrofolate + NADPH  (cytosol_0)
   Genes: kb|g.2283.peg.1381

8. Dihydrofolate:NADP+ oxidoreductase (rxn01602_c0), EC 1.5.1.3
   NADP + Dihydrofolate ⇌ H+ + Folate + NADPH  (cytosol_0)
   Genes: kb|g.2283.peg.1381